bsubtilis (hollowjellyfish0405/GEM-Analysis-gapseq-AlphaGEM-Zebrafish): NADH to cytochrome bd oxidase electron transfer II
Organism: an organism or community that the file does not name
3 reactions and 10 genes.

- H+ + NADH + Q → NAD + QH2 in the cytosol. NADH:ubiquinone oxidoreductase (EC 7.1.1.2, 1.6.5.3), encoded by (sp_O05229_O05229 or sp_Q9K2S2_Q9K2S2) and sp_O05260_O05260 and (sp_O05267_O05267 or sp_P46344_P46344 or sp_P80861_P80861) and sp_Q795Y4_Q795Y4.
- 2 H+ [cytosol] + 0.5 O2 [cytosol] + Ubiquinol-8 [cytosol] → H2O [cytosol] + 2 H+ [extracellular space] + Ubiquinone-8 [cytosol]. cytochrome oxidase bd (ubiquinol-8: 2 protons) (periplasm) (EC 7.1.1.7, 1.10.3.14), encoded by sp_C0SP90_C0SP90 and sp_P94364_P94364 and sp_P94365_P94365.
- 4 H+ [cytosol] + O2 [cytosol] + 2 Ubiquinol-8 [cytosol] → 2 H2O [cytosol] + 4 H+ [extracellular space] + 2 Ubiquinone-8 [cytosol]. ubiquinol oxidase (EC 7.1.1.7, 1.10.3.14), encoded by sp_C0SP90_C0SP90 and sp_P94364_P94364 and sp_P94365_P94365.

Genes: sp_O05229_O05229, sp_Q9K2S2_Q9K2S2, sp_O05260_O05260, sp_O05267_O05267, sp_P46344_P46344, sp_P80861_P80861, sp_Q795Y4_Q795Y4, sp_C0SP90_C0SP90, sp_P94364_P94364, sp_P94365_P94365